Drug metabolism in Bacillus cereus HuB4 4
Subsystem of AGORA2 Bacillus cereus HuB4 4, a genome-scale metabolic model of Bacillus cereus HuB4 4, version 2.01. It holds 8 reactions and 9 genes.

1. 5-aminosalicylic acid acetylation (AC5ASAc)
   5-Aminosalicylic Acid (Mesalamine) + Acetyl-CoA -> N-Acetyl-5-Aminosalicylic Acid + CoA  (cytosol)
   Genes: 1053211.3.3097_48.peg or 1053211.3.3850_48.peg

2. Glycerone Phosphate Phosphohydrolase (Fostamatinib) (ALKP_R788e)
   O2 [extracellular space] + R788 (Fostamatinib) [extracellular space] -> CO2 [extracellular space] + H+ [cytosol] + phosphate [cytosol] + R406 [extracellular space]
   Genes: 1053211.3.3379.peg or 1053211.3.4843.peg

3. Chloramphenicol Microbiota nitroreduction (CAP_NR)
   Chloramphenicol + H+ + NADPH <-> H2O + NADP+ + Nitrosochloramphenicol  (cytosol)
   Genes: 1053211.3.3416.peg or 1053211.3.3712.peg

4. Clonazepam Microbiota nitroreduction (CZP_NR)
   Clonazepam + 3 H+ + 3 NADPH <-> 7-Aminoclonazepam + 2 H2O + 3 NADP+  (cytosol)
   Genes: 1053211.3.3416.peg or 1053211.3.3712.peg

5. Cytidine Deaminase (Gemcitabine) (DFDCYTDD)
   Gemcitabine + H2O + H+ -> 2,2-Difluorodeoxyuridine + Ammonium  (cytosol)
   Genes: 1053211.3.2080.peg or 1053211.3.4797.peg

6. Cytosine Deaminase (5-Fluorocytosine) (FCSND)
   5-Fluorocytosine + H2O + H+ -> 5-Fluorouracil + Ammonium  (cytosol)
   Genes: 1053211.3.4990.peg

7. 5-aminosalicylic acid acetylation (ISNZDAc)
   Acetyl-CoA + Isoniazid <-> N-Acetylisoniazid + CoA  (cytosol)
   Genes: 1053211.3.3097_48.peg or 1053211.3.3850_48.peg

8. Nitrazepam Microbiota nitroreduction (NZP_NR)
   3 H+ + 3 NADPH + Nitrazepam, Benzalin, Neozepam <-> 7-Amino Nitrozepam + 2 H2O + 3 NADP+  (cytosol)
   Genes: 1053211.3.3416.peg or 1053211.3.3712.peg